One subsystem of KBase model GCF_000014345.1, a genome-scale metabolic model of Rickettsia canadensis str. McKiel: 5 reactions.
The model file names no subsystems; reactions are grouped by the subsystem or pathway that their identifiers have in BiGG, VMH, KEGG or MetaCyc, so a group may be only a fragment of its pathway.

- H+ + H2S + phosphoserine -> Phosphate + L-Cysteine in the cytosol. O-phospho-L-serine:hydrogen-sulfide 2-amino-2-carboxyethyltransferase (EC 2.5.1.65), no gene assigned.
- Acetyl-CoA + L-Homoserine -> CoA + O-Acetyl-L-homoserine in the cytosol. Acetyl-CoA:L-homoserine O-acetyltransferase (EC 2.3.1.31), no gene assigned.
- H2S + O-Acetyl-L-homoserine -> Acetate + Homocysteine in the cytosol. O-acetyl-L-homoserine:hydrogen sulfide S-(3-amino-3-carboxypropyl)transferase (EC 2.5.1.49, 4.2.99.10), no gene assigned.
- Homocysteine + 5-Methyltetrahydrofolate -> L-Methionine + Tetrahydrofolate in the cytosol. 5-Methyltetrahydrofolate:L-homocysteine S-methyltransferase (EC 2.1.1.13), no gene assigned.
- H2O + ATP + L-Methionine -> Phosphate + PPi + S-Adenosyl-L-methionine + H+ in the cytosol. ATP:L-methionine S-adenosyltransferase (EC 2.5.1.6), no gene assigned.

Subsystem: Cysteine and methionine metabolism